Pathway: Acarbose and validamycin biosynthesis - Acetobacter pasteurianus IFO 3283-12
KEGG pathway apg00525
Organism: Acetobacter pasteurianus IFO 3283-12 (Prokaryotes > Bacteria > Alphaproteobacteria > Acetobacter)
Projected from a reference pathway through KEGG orthologs, so not all of it need apply to this organism.
Only part of this genome's gene assignments is listed here.
Class: Metabolism > Biosynthesis of other secondary metabolites

Reactions:
- D-Glucose 1-phosphate => dTDP-glucose. dTTP + D-Glucose 1-phosphate <=> Diphosphate + dTDP-glucose (R02328, EC 2.7.7.24). Catalysed by glucose-1-phosphate thymidylyltransferase: APA12_18070, APA12_25910.
- dTDP-glucose => dTDP-4-oxo-6-deoxy-D-glucose. dTDP-glucose <=> dTDP-4-oxo-6-deoxy-D-glucose + H2O (R06513, EC 4.2.1.46). Catalysed by dTDP-glucose 4,6-dehydratase: APA12_18080, APA12_25900.
